Arginine biosynthesis - Cupriavidus sp. ISTL7
KEGG pathway cupr00220
Organism: Cupriavidus sp. ISTL7 (Prokaryotes > Bacteria > Betaproteobacteria > Cupriavidus)
Derived from the reference map by orthology, which does not show that the pathway is active here.
Only part of this genome's gene assignments is listed here.
Class: Metabolism > Amino acid metabolism

Ornithine biosynthesis, glutamate => ornithine (module M00028, complete in this genome)
1. L-Glutamate => N-Acetyl-L-glutamate. Acetyl-CoA + L-Glutamate <=> CoA + N-Acetyl-L-glutamate (R00259, EC 2.3.1.1). Catalysed by amino-acid N-acetyltransferase: argA (IC580_08770).
2. N-Acetyl-L-glutamate => N-Acetyl-L-glutamate 5-phosphate. ATP + N-Acetyl-L-glutamate <=> ADP + N-Acetyl-L-glutamate 5-phosphate (R02649, EC 2.7.2.8). Catalysed by acetylglutamate kinase: argB (IC580_00680).
3. N-Acetyl-L-glutamate 5-phosphate => N-Acetyl-L-glutamate 5-semialdehyde. Reaction R03443.
4. N-Acetyl-L-glutamate 5-semialdehyde => N-Acetylornithine. N-Acetylornithine + 2-Oxoglutarate <=> N-Acetyl-L-glutamate 5-semialdehyde + L-Glutamate (R02283, EC 2.6.1.11). Catalysed by acetylornithine/N-succinyldiaminopimelate aminotransferase: IC580_11610.
5. N-Acetylornithine => L-Ornithine. N-Acetylornithine + H2O <=> Acetate + L-Ornithine (R00669, EC 3.5.1.16). Catalysed by acetylornithine deacetylase: argE (IC580_08130).

Further reactions
- N-Acetyl-L-citrulline => L-Citrulline. N-Acetyl-L-citrulline + H2O <=> Acetate + L-Citrulline (R09107, EC 3.5.1.16). Catalysed by acetylornithine deacetylase: argE.
- L-Glutamine => Carbamoyl phosphate. 2 ATP + L-Glutamine + HCO3- + H2O <=> 2 ADP + Orthophosphate + L-Glutamate + Carbamoyl phosphate (R00575, EC 6.3.5.5). Catalysed by carbamoyl-phosphate synthase large subunit: carB (IC580_09225); carbamoyl-phosphate synthase small subunit: carA (IC580_09235).
- Carbamoyl phosphate => L-Citrulline. Carbamoyl phosphate + L-Ornithine <=> Orthophosphate + L-Citrulline (R01398, EC 2.1.3.3). Catalysed by ornithine carbamoyltransferase: argF (IC580_11805).
- L-Arginine => L-Ornithine + Urea. L-Arginine + H2O <=> L-Ornithine + Urea (R00551, EC 3.5.3.1). Catalysed by arginase: rocF (IC580_02255).
- L-Glutamate <=> Ammonia. L-Glutamate + NADP+ + H2O <=> 2-Oxoglutarate + Ammonia + NADPH + H+ (R00248, EC 1.4.1.4). Catalysed by glutamate dehydrogenase (NADP+): gdhA (IC580_21500).
- L-Glutamine => Ammonia. L-Glutamine + H2O <=> L-Glutamate + Ammonia (R00256, EC 6.3.5.5). Catalysed by carbamoyl-phosphate synthase large subunit: carB; carbamoyl-phosphate synthase small subunit: carA.
- Urea-1-carboxylate => CO2. Urea-1-carboxylate + H2O <=> 2 CO2 + 2 Ammonia (R00005, EC 3.5.1.54). Catalysed by allophanate hydrolase: atzF (IC580_20275).
- Urea => Ammonia + HCO3-. Urea + 2 H2O <=> HCO3- + 2 Ammonia (R13420, EC 3.5.1.5). Catalysed by urease subunit alpha: ureC (IC580_04645).

Modules complete in this genome
- Ornithine biosynthesis, glutamate => ornithine (M00028)
